Phenylalanine metabolism in Escherichia coli H730
Subsystem of AGORA2 Escherichia coli H730, a genome-scale metabolic model of Escherichia coli H730, version 2.01. It holds 34 reactions and 39 genes.

1. 3-hydroxycinnamate hydroxylase, EC 1.14.13.-
   3-hydroxycinnamic acid + H+ + NADH + O2 -> 2,3-dihydroxicinnamic acid + H2O + NAD+  (cytosol)
   Genes: ESSG_RS20525

2. 2,3-dihydroxycinnamate 1,2-dioxygenase, EC 1.13.11.16
   2,3-dihydroxicinnamic acid + O2 -> H+ + 2-hydroxy-6-ketononatrienedioate  (cytosol)
   Genes: ESSG_RS20520

3. 2-hydroxy-6-ketononotrienedioate hydrolase, EC 3.7.1.14
   H2O + 2-hydroxy-6-ketononatrienedioate -> Fumarate + H+ + 2-Oxopent-4-enoate  (cytosol)
   Genes: ESSG_RS20515

4. 2-oxopent-4-enoate hydratase, EC 4.2.1.80
   H2O + 2-Oxopent-4-enoate -> 4-Hydroxy-2-oxopentanoate  (cytosol)
   Genes: ESSG_RS20510 or WP_000160710.1

5. 4-hydroxy-2-oxopentanoate aldolase, EC 4.1.3.39
   4-Hydroxy-2-oxopentanoate -> Acetaldehyde + Pyruvate  (cytosol)
   Genes: (WP_001013499.1 or ESSG_RS20500) or (WP_001013499.1 or ESSG_RS20500)

6. 3-(3-hydroxy-phenyl)propionate hydroxylase, EC 1.14.13.-
   3-(3-hydroxy-phenyl)propionate + H+ + NADH + O2 -> 3-(2,3-Dihydroxyphenyl)propanoate + H2O + NAD+  (cytosol)
   Genes: ESSG_RS20525

7. 2,3-dihydroxypheylpropionate 1,2-dioxygenase, EC 1.13.11.16
   3-(2,3-Dihydroxyphenyl)propanoate + O2 -> H+ + 2-Hydroxy-6-oxonona-2,4-diene-1,9-dioate  (cytosol)
   Genes: ESSG_RS20520

8. 2-hydroxy-6-ketonona-2,4-dienedioic acid hydrolase, EC 3.7.1.-
   H2O + 2-Hydroxy-6-oxonona-2,4-diene-1,9-dioate -> H+ + 2-Oxopent-4-enoate + Succinate  (cytosol)
   Genes: ESSG_RS20515

9. Cinnamate dioxygenase, EC 1.14.12.19, 1.14.12.-
   trans-Cinnamate + H+ + NADH + O2 -> cis-3-(3-carboxyethenyl)-3,5-cyclohexadiene-1,2-diol + NAD+  (cytosol)
   Genes: ESSG_RS06690 or ESSG_RS06695

10. 2,3-dihydroxycinnamate dehydrogenase, EC 1.3.1.87
   cis-3-(3-carboxyethenyl)-3,5-cyclohexadiene-1,2-diol + NAD+ -> 2,3-dihydroxicinnamic acid + H+ + NADH  (cytosol)
   Genes: ESSG_RS06705

11. 3-deoxy-D-arabino-heptulosonate 7-phosphate synthetase, EC 4.1.2.15
   D-Erythrose 4-phosphate + H2O + Phosphoenolpyruvate -> 2-Dehydro-3-deoxy-D-arabino-heptonate 7-phosphate + phosphate  (cytosol)
   Genes: (ESSG_RS18725 or ESSG_RS03035 or ESSG_RS07010) and unknown genes

12. 3-dehydroquinate synthase, EC 4.2.3.4
   2-Dehydro-3-deoxy-D-arabino-heptonate 7-phosphate -> 3-Dehydroquinate + phosphate  (cytosol)
   Genes: WP_000439848.1 or ESSG_RS12475

13. 3-dehydroquinate dehydratase, irreversible, EC 4.2.1.10
   3-Dehydroquinate -> 3-Dehydroshikimate + H2O  (cytosol)
   Genes: ESSG_RS02975

14. shikimate dehydrogenase, EC 1.1.1.25
   3-Dehydroshikimate + H+ + NADPH <-> NADP+ + Shikimate  (cytosol)
   Genes: ESSG_RS13015 or ESSG_RS02970 or WP_000038461.1 or WP_000451243.1 or WP_000383469.1

15. shikimate:NAD+ 3-oxidoreductase
   NAD+ + Shikimate <-> 3-Dehydroshikimate + H+ + NADH  (cytosol)
   Genes: WP_000383469.1

16. shikimate kinase, EC 2.7.1.71
   ATP + Shikimate -> ADP + H+ + Shikimate 5-phosphate  (cytosol)
   Genes: 656413.3.2417_1.peg

17. 3-phosphoshikimate 1-carboxyvinyltransferase, EC 2.5.1.19
   Phosphoenolpyruvate + Shikimate 5-phosphate <-> 5-O-(1-Carboxyvinyl)-3-phosphoshikimate + phosphate  (cytosol)
   Genes: 656413.3.1362_6.peg

18. chorismate synthase, EC 4.2.3.5
   5-O-(1-Carboxyvinyl)-3-phosphoshikimate -> chorismate + phosphate  (cytosol)
   Genes: 656413.3.3864.peg

19. chorismate mutase, EC 5.4.99.5
   chorismate -> Prephenate  (cytosol)
   Genes: 656413.3.3591_10_23.peg or 656413.3.3592_10_13.peg or 656413.3.830_10.peg

20. L-arogenate aminotransferase
   L-Arogenate + 2-Oxoglutarate <-> L-glutamate + Prephenate  (cytosol)
   Genes: WP_001301395.1 or ESSG_RS14020

21. Phenylalanine Transaminase, EC 2.6.1.1, 2.6.1.42, 2.6.1.5, 2.6.1.57, 2.6.1.58, 2.6.1.9
   2-Oxoglutarate + L-phenylalanine <-> L-glutamate + keto-phenylpyruvate  (cytosol)
   Genes: 656413.3.1382_21.peg or 656413.3.1857_20.peg or 656413.3.218_21.peg or 656413.3.3158_16.peg

22. Phenylpyruvate:Oxygen Oxidoreductase (Hydroxylating, Decarboxylating), EC 1.13.11.27
   O2 + keto-phenylpyruvate -> 2-Hydroxyphenylacetate + CO2  (cytosol)
   Genes: ESSG_RS23245 or ESSG_RS23245

23. L-arogenate:2-oxoglutarate aminotransferase, EC 2.6.1.57
   L-Arogenate + Oxaloacetate <-> L-aspartate + Prephenate  (cytosol)
   Genes: 656413.3.1382_21.peg or 656413.3.1857_20.peg or 656413.3.218_21.peg or 656413.3.3158_16.peg

24. prephenate dehydratase, EC 4.2.1.51
   H+ + Prephenate -> CO2 + H2O + keto-phenylpyruvate  (cytosol)
   Genes: 656413.3.3592_10_13.peg

25. L-quinate:NADP+ 3-oxidoreductase
   NADP+ + Quinate <-> 3-Dehydroquinate + H+ + NADPH  (cytosol)
   Genes: WP_000383469.1

26. Quinate:NAD+ 5-oxidoreductase
   NAD+ + Quinate <-> 3-Dehydroquinate + H+ + NADH  (cytosol)
   Genes: WP_000383469.1

27. Melilotate 3-monooxygenase, EC 1.14.13.4
   H+ + Melilotate + NADH + O2 -> 3-(2,3-Dihydroxyphenyl)propanoate + H2O + NAD+  (cytosol)
   Genes: ESSG_RS20525

28. L-Phenylalanine Carboxy-Lyase, EC 4.1.1.28, 4.1.1.53
   H+ + L-phenylalanine -> CO2 + 2-phenylethanamine  (cytosol)
   Genes: WP_001005593.1 or ESSG_RS09430

29. Phenylpropanoate Dioxygenase, EC 1.14.12.19
   H+ + NADH + O2 + Phenylpropanoate -> cis-3-(3-carboxyethyl)-3,5-cyclohexadiene-1,2-diol + NAD+  (cytosol)
   Genes: ESSG_RS06690 or ESSG_RS06695 or (ESSG_RS06710 and ESSG_RS06700)

30. 2,3-dihydroxyphenylpropionate dehydrogenase, EC 1.3.1.87
   cis-3-(3-carboxyethyl)-3,5-cyclohexadiene-1,2-diol + NAD+ -> 3-(2,3-Dihydroxyphenyl)propanoate + H+ + NADH  (cytosol)
   Genes: ESSG_RS06705

31. Phenylacetaldehyde:NAD+ Oxidoreductase Phenylalanine Metabolism Styrene Degradation, EC 1.2.1.5
   H2O + NAD+ + phenylacetaldehyde -> 2 H+ + NADH + phenylacetate  (cytosol)
   Genes: ESSG_RS01605

32. Phenylacetate Coenzyme A Ligase, EC 6.2.1.30
   ATP + CoA + phenylacetate -> AMP + phenylacetyl-CoA(4-) + Diphosphate  (cytosol)

33. predicted multicomponent oxygenase/reductase subunit for phenylacetic acid degradation, EC 1.14.13.149
   H2O + O2 + phenylacetyl-CoA(4-) -> cis-dihydrodiol derivative of phenylacetyl-CoA  (cytosol)

34. Beta-ketoadipyl-CoA thiolase, EC 2.3.1.16
   CoA + cis-dihydrodiol derivative of phenylacetyl-CoA + H2O -> Acetyl-CoA + 3-hydroxyadipyl-CoA  (cytosol)

Genes: ESSG_RS20525, 656413.3.3591_10_23.peg, 656413.3.3592_10_13.peg, 656413.3.830_10.peg, 656413.3.3864.peg, ESSG_RS06690, ESSG_RS06695, ESSG_RS18725, ESSG_RS03035, ESSG_RS07010, ESSG_RS06705, ESSG_RS20520, WP_000439848.1, ESSG_RS12475, ESSG_RS02975, ESSG_RS20515, WP_001013499.1, ESSG_RS20500, WP_001301395.1, ESSG_RS14020, 656413.3.1382_21.peg, 656413.3.1857_20.peg, 656413.3.218_21.peg, 656413.3.3158_16.peg, ESSG_RS20510, WP_000160710.1, WP_001005593.1, ESSG_RS09430, ESSG_RS23245, ESSG_RS06710, ESSG_RS06700, 656413.3.1362_6.peg, WP_000383469.1, ESSG_RS13015, ESSG_RS02970, WP_000038461.1, WP_000451243.1, 656413.3.2417_1.peg, ESSG_RS01605